A KEGG organism pathway
Organism: Bifidobacterium dentium Bd1 (Prokaryotes > Bacteria > Actinomycetota > Bifidobacterium)
Projected from a reference pathway through KEGG orthologs, so not all of it need apply to this organism.

Reaction sequence 1
(1) L-Glutamine => Carbamoyl phosphate. 2 ATP + L-Glutamine + HCO3- + H2O <=> 2 ADP + Orthophosphate + L-Glutamate + Carbamoyl phosphate (R00575, EC 6.3.5.5). Catalysed by carbamoyl-phosphate synthase large subunit: carB (BDP_0739); carbamoyl-phosphate synthase small subunit: carA (BDP_0738).
(2) Carbamoyl phosphate => N-Carbamoyl-L-aspartate. Carbamoyl phosphate + L-Aspartate <=> Orthophosphate + N-Carbamoyl-L-aspartate (R01397, EC 2.1.3.2). Catalysed by aspartate carbamoyltransferase catalytic subunit: BDP_1090; aspartate carbamoyltransferase regulatory subunit: pyrI (BDP_1091).
(3) N-Carbamoyl-L-aspartate => (S)-Dihydroorotate. (S)-Dihydroorotate + H2O <=> N-Carbamoyl-L-aspartate (R01993, EC 3.5.2.3). Catalysed by dihydroorotase: pyrC (BDP_1092).
(4) (S)-Dihydroorotate => Orotate. (S)-Dihydroorotate + Quinone <=> Orotate + Hydroquinone (R01868, EC 1.3.5.2). Catalysed by dihydroorotate dehydrogenase: pyrD2 (BDP_1799). Alternatively: (S)-Dihydroorotate + NAD+ <=> Orotate + H+ + NADH (R01869, EC 1.3.1.14). Catalysed by dihydroorotate dehydrogenase electron transfer subunit: BDP_1094; dihydroorotate dehydrogenase (NAD+) catalytic subunit: pyrD (BDP_1095).
(5) Orotate + 5-Phospho-alpha-D-ribose 1-diphosphate => Orotidine 5'-phosphate. Orotidine 5'-phosphate + Diphosphate <=> Orotate + 5-Phospho-alpha-D-ribose 1-diphosphate (R01870, EC 2.4.2.10). Catalysed by orotate phosphoribosyltransferase: pyrE (BDP_1096).
(6) Orotidine 5'-phosphate => UMP. Orotidine 5'-phosphate <=> UMP + CO2 (R00965, EC 4.1.1.23). Catalysed by orotidine-5'-phosphate decarboxylase: pyrF2 (BDP_0740), pyrF (BDP_1093).

Reaction sequence 2
(1) Pantothenate => D-4'-Phosphopantothenate. ATP + Pantothenate <=> ADP + D-4'-Phosphopantothenate (R03018, EC 2.7.1.33). Catalysed by type III pantothenate kinase: BDP_0661.
(2) D-4'-Phosphopantothenate => (R)-4'-Phosphopantothenoyl-L-cysteine. CTP + D-4'-Phosphopantothenate + L-Cysteine <=> CMP + Diphosphate + (R)-4'-Phosphopantothenoyl-L-cysteine (R04231, EC 6.3.2.5). Catalysed by phosphopantothenoylcysteine decarboxylase / phosphopantothenate---cysteine ligase: murD (BDP_0662).
(3) (R)-4'-Phosphopantothenoyl-L-cysteine => Pantetheine 4'-phosphate. (R)-4'-Phosphopantothenoyl-L-cysteine <=> Pantetheine 4'-phosphate + CO2 (R03269, EC 4.1.1.36). Catalysed by phosphopantothenoylcysteine decarboxylase / phosphopantothenate---cysteine ligase: murD.
(4) Pantetheine 4'-phosphate => Dephospho-CoA. ATP + Pantetheine 4'-phosphate <=> Diphosphate + Dephospho-CoA (R03035, EC 2.7.7.3). Catalysed by pantetheine-phosphate adenylyltransferase: coaD (BDP_0324).
(5) Dephospho-CoA => CoA. ATP + Dephospho-CoA <=> ADP + CoA (R00130, EC 2.7.1.24). Catalysed by dephospho-CoA kinase: coaE (BDP_0901).

Reaction sequence 3
(1) Tetrahydrofolate => 5,10-Methylenetetrahydrofolate. 5,10-Methylenetetrahydrofolate + Glycine + H2O <=> Tetrahydrofolate + L-Serine (R00945, EC 2.1.2.1). Catalysed by glycine hydroxymethyltransferase: BDP_1264.
(2) 5,10-Methylenetetrahydrofolate <=> 5,10-Methenyltetrahydrofolate. 5,10-Methylenetetrahydrofolate + NADP+ <=> 5,10-Methenyltetrahydrofolate + NADPH (R01220, EC 1.5.1.5). Catalysed by methylenetetrahydrofolate dehydrogenase (NADP+) / methenyltetrahydrofolate cyclohydrolase: BDP_0899.
(3) 5,10-Methenyltetrahydrofolate <=> 10-Formyltetrahydrofolate. 5,10-Methenyltetrahydrofolate + H2O <=> 10-Formyltetrahydrofolate + H+ (R01655, EC 3.5.4.9). Catalysed by methylenetetrahydrofolate dehydrogenase (NADP+) / methenyltetrahydrofolate cyclohydrolase: BDP_0899.
(4) 10-Formyltetrahydrofolate => Tetrahydrofolate. Tetrahydrofolate + Formate + ATP <=> ADP + Orthophosphate + 10-Formyltetrahydrofolate (R00943, EC 6.3.4.3). Catalysed by formate--tetrahydrofolate ligase: fhs (BDP_0257).

Reaction sequence 4 (genes listed for only part of it)
(1) GTP => Formamidopyrimidine nucleoside triphosphate. GTP + H2O <=> Formamidopyrimidine nucleoside triphosphate (R00428, EC 3.5.4.16). Catalysed by GTP cyclohydrolase IA: BDP_0550.
(2) Formamidopyrimidine nucleoside triphosphate => 2,5-Diaminopyrimidine nucleoside triphosphate. Formamidopyrimidine nucleoside triphosphate + H2O <=> 2,5-Diaminopyrimidine nucleoside triphosphate + Formate (R05046, EC 3.5.4.16). Catalysed by GTP cyclohydrolase IA: BDP_0550.
(3) 2,5-Diaminopyrimidine nucleoside triphosphate <=> 2,5-Diamino-6-(5'-triphosphoryl-3',4'-trihydroxy-2'-oxopentyl)-amino-4-oxopyrimidine (R05048, EC 3.5.4.16). Catalysed by GTP cyclohydrolase IA: BDP_0550.
(4) 2,5-Diamino-6-(5'-triphosphoryl-3',4'-trihydroxy-2'-oxopentyl)-amino-4-oxopyrimidine => 7,8-Dihydroneopterin 3'-triphosphate. 7,8-Dihydroneopterin 3'-triphosphate + H2O <=> 2,5-Diamino-6-(5'-triphosphoryl-3',4'-trihydroxy-2'-oxopentyl)-amino-4-oxopyrimidine (R04639, EC 3.5.4.16). Catalysed by GTP cyclohydrolase IA: BDP_0550.
(5) 7,8-Dihydroneopterin 3'-triphosphate => Dihydroneopterin phosphate. Reaction R04638. No gene is listed for this step.
(6) Dihydroneopterin phosphate => 7,8-Dihydroneopterin. Reaction R04621. No gene is listed for this step.
Alternative to steps 5-6: 7,8-Dihydroneopterin 3'-triphosphate => 7,8-Dihydroneopterin. 7,8-Dihydroneopterin 3'-triphosphate + 3 H2O <=> 7,8-Dihydroneopterin + 3 Orthophosphate (R04620, EC 3.1.3.1). Catalysed by alkaline phosphatase: BDP_2181.
(7) 7,8-Dihydroneopterin => 6-(Hydroxymethyl)-7,8-dihydropterin. 7,8-Dihydroneopterin <=> Glycolaldehyde + 6-(Hydroxymethyl)-7,8-dihydropterin (R03504, EC 4.1.2.25). Catalysed by dihydroneopterin aldolase / 2-amino-4-hydroxy-6-hydroxymethyldihydropteridine diphosphokinase: BDP_0552.
(8) 6-(Hydroxymethyl)-7,8-dihydropterin => 6-Hydroxymethyl-7,8-dihydropterin diphosphate. ATP + 6-(Hydroxymethyl)-7,8-dihydropterin <=> AMP + 6-Hydroxymethyl-7,8-dihydropterin diphosphate (R03503, EC 2.7.6.3). Catalysed by dihydroneopterin aldolase / 2-amino-4-hydroxy-6-hydroxymethyldihydropteridine diphosphokinase: BDP_0552.
(9) From the product of step 7: 6-(Hydroxymethyl)-7,8-dihydropterin => Dihydropteroate. 6-(Hydroxymethyl)-7,8-dihydropterin + 4-Aminobenzoate <=> Dihydropteroate + H2O (R03066, EC 2.5.1.15). Catalysed by dihydropteroate synthase: folP (BDP_0551).
(10) From the product of step 8: 6-Hydroxymethyl-7,8-dihydropterin diphosphate => Dihydropteroate. 6-Hydroxymethyl-7,8-dihydropterin diphosphate + 4-Aminobenzoate <=> Diphosphate + Dihydropteroate (R03067, EC 2.5.1.15). Catalysed by dihydropteroate synthase: folP.
(11) Dihydropteroate => Dihydrofolate. ATP + Dihydropteroate + L-Glutamate <=> ADP + Orthophosphate + Dihydrofolate (R02237, EC 6.3.2.12, 6.3.2.17). Catalysed by dihydrofolate synthase / folylpolyglutamate synthase: folC (BDP_1525).
(12) Dihydrofolate <=> Tetrahydrofolate. Tetrahydrofolate + NAD+ <=> Dihydrofolate + NADH + H+ (R00936, EC 1.5.1.3). Catalysed by dihydrofolate reductase: dfrA (BDP_0528). Alternatively: Tetrahydrofolate + NADP+ <=> Dihydrofolate + NADPH + H+ (R00939, EC 1.5.1.3). Catalysed by dihydrofolate reductase: dfrA.

Reaction sequence 5 (genes listed for only part of it)
(1) IMP => N6-(1,2-Dicarboxyethyl)-AMP. GTP + IMP + L-Aspartate <=> GDP + Orthophosphate + N6-(1,2-Dicarboxyethyl)-AMP (R01135, EC 6.3.4.4). Catalysed by adenylosuccinate synthase: BDP_0089.
(2) N6-(1,2-Dicarboxyethyl)-AMP => AMP. N6-(1,2-Dicarboxyethyl)-AMP <=> Fumarate + AMP (R01083, EC 4.3.2.2). Catalysed by adenylosuccinate lyase: purB (BDP_0760).
(3) AMP => ADP. ATP + AMP <=> 2 ADP (R00127, EC 2.7.4.3). Catalysed by adenylate kinase: adk (BDP_0452).
(4) ADP => ATP. Reaction R00331. No gene is listed for this step.

Reaction sequence 6 (genes listed for only part of it)
(1) UMP <=> UDP. ATP + UMP <=> ADP + UDP (R00158, EC 2.7.4.22). Catalysed by uridylate kinase: pyrH (BDP_1199).
(2) UDP <=> UTP. Reaction R00156. No gene is listed for this step.
(3) UTP => CTP. ATP + UTP + Ammonia <=> ADP + Orthophosphate + CTP (R00571, EC 6.3.4.2). Catalysed by CTP synthase: pyrG (BDP_1030). Alternatively: ATP + UTP + L-Glutamine + H2O <=> ADP + Orthophosphate + CTP + L-Glutamate (R00573, EC 6.3.4.2). Catalysed by CTP synthase: pyrG.
(4) CTP <=> CDP. Reaction R00570. No gene is listed for this step.

Further reactions
Isochorismate => 2-Succinyl-5-enolpyruvyl-6-hydroxy-3-cyclohexene-1-carboxylate. Isochorismate + 2-Oxoglutarate <=> 2-Succinyl-5-enolpyruvyl-6-hydroxy-3-cyclohexene-1-carboxylate + CO2 (R08165, EC 2.2.1.9). Catalysed by 2-succinyl-5-enolpyruvyl-6-hydroxy-3-cyclohexene-1-carboxylate synthase: menD (BDP_1868).
L-Glutamate => L-Glutamyl-tRNA(Glu). tRNA(Glu) + L-Glutamate + ATP <=> L-Glutamyl-tRNA(Glu) + Diphosphate + AMP (R05578, EC 6.1.1.17). Catalysed by glutamyl-tRNA synthetase: BDP_0265.
Riboflavin => FMN. ATP + Riboflavin <=> ADP + FMN (R00549, EC 2.7.1.26). Catalysed by riboflavin kinase / FMN adenylyltransferase: ribF (BDP_0468).
FMN => FAD. ATP + FMN <=> Diphosphate + FAD (R00161, EC 2.7.7.2). Catalysed by riboflavin kinase / FMN adenylyltransferase: ribF.
Sulfur-carrier protein => Adenylyl-[sulfur-carrier protein]. Sulfur-carrier protein + ATP <=> Adenylyl-[sulfur-carrier protein] + Diphosphate (R07459, EC 2.7.7.73). Catalysed by sulfur carrier protein ThiS adenylyltransferase: thiF (BDP_0148).
1-Deoxy-D-xylulose 5-phosphate + Iminoglycine + Thiocarboxy-[sulfur-carrier protein] => 2-[(2R,5Z)-2-Carboxy-4-methylthiazol-5(2H)-ylidene]ethyl phosphate. 1-Deoxy-D-xylulose 5-phosphate + Iminoglycine + Thiocarboxy-[sulfur-carrier protein] <=> 2-[(2R,5Z)-2-Carboxy-4-methylthiazol-5(2H)-ylidene]ethyl phosphate + Sulfur-carrier protein + 2 H2O (R10247, EC 2.8.1.10). Catalysed by thiazole synthase: thiG (BDP_0147).
Aminoimidazole ribotide => 4-Amino-2-methyl-5-(phosphooxymethyl)pyrimidine. Aminoimidazole ribotide + S-Adenosyl-L-methionine <=> 4-Amino-2-methyl-5-(phosphooxymethyl)pyrimidine + 5'-Deoxyadenosine + L-Methionine + Formate + CO (R03472, EC 4.1.99.17). Catalysed by phosphomethylpyrimidine synthase: thiC (BDP_1598).
4-Amino-2-methyl-5-(phosphooxymethyl)pyrimidine => 4-Amino-5-hydroxymethyl-2-methylpyrimidine diphosphate. ATP + 4-Amino-2-methyl-5-(phosphooxymethyl)pyrimidine <=> ADP + 4-Amino-5-hydroxymethyl-2-methylpyrimidine diphosphate (R04509, EC 2.7.4.7). Catalysed by hydroxymethylpyrimidine/phosphomethylpyrimidine kinase: thiD (BDP_1599).
1,4-Dihydroxy-2-naphthoate + all-trans-Polyprenyl diphosphate => Demethylmenaquinol. all-trans-Polyprenyl diphosphate + 1,4-Dihydroxy-2-naphthoate <=> Demethylmenaquinol + Diphosphate + CO2 (R10757, EC 2.5.1.74). Catalysed by 1,4-dihydroxy-2-naphthoate polyprenyltransferase: menA (BDP_0515).
Nicotinate D-ribonucleotide => Deamino-NAD+. ATP + Nicotinate D-ribonucleotide <=> Diphosphate + Deamino-NAD+ (R03005, EC 2.7.7.18). Catalysed by nicotinate-nucleotide adenylyltransferase: nadD (BDP_1261).
Deamino-NAD+ => NAD+. ATP + Deamino-NAD+ + L-Glutamine + H2O <=> AMP + Diphosphate + NAD+ + L-Glutamate (R00257, EC 6.3.5.1). Catalysed by NAD+ synthase (glutamine-hydrolysing): nadE (BDP_1381).
D-Fructose 6-phosphate => D-Mannose 6-phosphate. D-Mannose 6-phosphate <=> D-Fructose 6-phosphate (R00772, EC 5.3.1.8). Catalysed by mannose-6-phosphate isomerase: BDP_0521.
D-Glucose 1-phosphate => UDP-glucose. UTP + D-Glucose 1-phosphate <=> Diphosphate + UDP-glucose (R00289, EC 2.7.7.9). Catalysed by UTP--glucose-1-phosphate uridylyltransferase: BDP_1163.
UDP-glucose => UDP-glucuronate. UDP-glucose + H2O + 2 NAD+ <=> UDP-glucuronate + 2 NADH + 2 H+ (R00286, EC 1.1.1.22). Catalysed by UDPglucose 6-dehydrogenase: BDP_2033.
beta-D-Glucuronoside => D-Glucuronate. H2O + beta-D-Glucuronoside <=> D-Glucuronate + Alcohol (R01478, EC 3.2.1.31). Catalysed by beta-glucuronidase: lacZ1 (BDP_2112).
2-Oxo-3-hydroxy-4-phosphobutanoate <=> O-Phospho-4-hydroxy-L-threonine. O-Phospho-4-hydroxy-L-threonine + 2-Oxoglutarate <=> 2-Oxo-3-hydroxy-4-phosphobutanoate + L-Glutamate (R05085, EC 2.6.1.52). Catalysed by phosphoserine aminotransferase: BDP_0522.
2-Dehydropantoate => (R)-Pantoate. (R)-Pantoate + NADP+ <=> 2-Dehydropantoate + NADPH + H+ (R02472, EC 1.1.1.169). Catalysed by 2-dehydropantoate 2-reductase: BDP_0691.
Thiamin monophosphate => Thiamine. Thiamin monophosphate + H2O <=> Thiamine + Orthophosphate (R02135, EC 3.1.3.1). Catalysed by alkaline phosphatase: BDP_2181.
Thiamine => Thiamin diphosphate. ATP + Thiamine <=> AMP + Thiamin diphosphate (R00619, EC 2.7.6.2). Catalysed by thiamine pyrophosphokinase: BDP_1513.
6-Amino-6-deoxyfutalosine => Futalosine. 6-Amino-6-deoxyfutalosine + H2O <=> Futalosine + Ammonia (R10695, EC 3.5.4.40). Catalysed by aminodeoxyfutalosine deaminase: BDP_0473.
L-Valine <=> 3-Methyl-2-oxobutanoic acid. L-Valine + 2-Oxoglutarate <=> 3-Methyl-2-oxobutanoic acid + L-Glutamate (R01214, EC 2.6.1.42). Catalysed by branched-chain amino acid aminotransferase: BDP_1073.
L-Glutamate => gamma-L-Glutamyl-L-cysteine. ATP + L-Glutamate + L-Cysteine <=> ADP + Orthophosphate + gamma-L-Glutamyl-L-cysteine (R00894, EC 6.3.2.2). Catalysed by glutamate---cysteine ligase: gshA (BDP_1690).
D-Ribose 5-phosphate + D-Glyceraldehyde 3-phosphate + L-Glutamine => Pyridoxal phosphate. D-Ribose 5-phosphate + D-Glyceraldehyde 3-phosphate + L-Glutamine <=> Pyridoxal phosphate + L-Glutamate + 3 H2O + Orthophosphate (R10089, EC 4.3.3.6). Catalysed by pyridoxal 5'-phosphate synthase pdxS subunit: pdxS (BDP_1914); pyridoxal 5'-phosphate synthase pdxT subunit: pdxT (BDP_1913).
Chorismate => 4-Amino-4-deoxychorismate. Chorismate + L-Glutamine <=> 4-Amino-4-deoxychorismate + L-Glutamate (R01716, EC 2.6.1.85). Catalysed by para-aminobenzoate synthetase component II: BDP_0037.
4-Amino-4-deoxychorismate => 4-Aminobenzoate. 4-Amino-4-deoxychorismate <=> 4-Aminobenzoate + Pyruvate (R05553, EC 4.1.3.38). Catalysed by 4-amino-4-deoxychorismate lyase: BDP_0103.
Phylloquinone => Phylloquinol. Phylloquinone + NADH + H+ <=> Phylloquinol + NAD+ (R03816, EC 1.6.5.2). Catalysed by NAD(P)H dehydrogenase (quinone): nmrA (BDP_1700).
GTP => 7,8-Dihydroneopterin 3'-triphosphate. GTP + H2O <=> 7,8-Dihydroneopterin 3'-triphosphate + Formate (R00424, EC 3.5.4.16). Catalysed by GTP cyclohydrolase IA: BDP_0550.
Menaquinone => Menaquinol. Menaquinone + H+ + NADH <=> Menaquinol + NAD+ (R02964, EC 1.6.5.2). Catalysed by NAD(P)H dehydrogenase (quinone): nmrA.
NAD+ => NADP+. ATP + NAD+ <=> ADP + NADP+ (R00104, EC 2.7.1.23). Catalysed by NAD+ kinase: BDP_1277.
Dihydrofolate <=> Folate. Dihydrofolate + NAD+ <=> Folate + NADH + H+ (R02235, EC 1.5.1.3). Catalysed by dihydrofolate reductase: dfrA.
Folate => Tetrahydrofolate. Tetrahydrofolate + 2 NAD+ <=> Folate + 2 NADH + 2 H+ (R00937, EC 1.5.1.3). Catalysed by dihydrofolate reductase: dfrA.
Tetrahydrofolate <=> THF-L-glutamate. ATP + Tetrahydrofolate + L-Glutamate <=> ADP + Orthophosphate + THF-L-glutamate (R00942, EC 6.3.2.17). Catalysed by dihydrofolate synthase / folylpolyglutamate synthase: folC.
Folate => Tetrahydrofolate. Tetrahydrofolate + 2 NADP+ <=> Folate + 2 NADPH + 2 H+ (R00940, EC 1.5.1.3). Catalysed by dihydrofolate reductase: dfrA.
Dihydrofolate <=> Folate. Dihydrofolate + NADP+ <=> Folate + NADPH + H+ (R02236, EC 1.5.1.3). Catalysed by dihydrofolate reductase: dfrA.
Thiamine => 5-(2-Hydroxyethyl)-4-methylthiazole + 4-Amino-5-hydroxymethyl-2-methylpyrimidine. Thiamine + H2O <=> 4-Amino-5-hydroxymethyl-2-methylpyrimidine + 5-(2-Hydroxyethyl)-4-methylthiazole + H+ (R02133, EC 3.5.99.2). Catalysed by thiaminase (transcriptional activator TenA): tenA (BDP_1341), tenA (BDP_2140).
4-Amino-5-hydroxymethyl-2-methylpyrimidine => 4-Amino-2-methyl-5-(phosphooxymethyl)pyrimidine. ATP + 4-Amino-5-hydroxymethyl-2-methylpyrimidine <=> ADP + 4-Amino-2-methyl-5-(phosphooxymethyl)pyrimidine (R03471, EC 2.7.1.49). Catalysed by hydroxymethylpyrimidine/phosphomethylpyrimidine kinase: thiD.
5-(2-Hydroxyethyl)-4-methylthiazole => 4-Methyl-5-(2-phosphooxyethyl)thiazole. ATP + 5-(2-Hydroxyethyl)-4-methylthiazole <=> ADP + 4-Methyl-5-(2-phosphooxyethyl)thiazole (R04448, EC 2.7.1.50). Catalysed by hydroxyethylthiazole kinase: thiM (BDP_1597).
Enzyme N6-(dihydrolipoyl)lysine <=> Enzyme N6-(lipoyl)lysine. Enzyme N6-(dihydrolipoyl)lysine + NAD+ <=> Enzyme N6-(lipoyl)lysine + NADH + H+ (R07618, EC 1.8.1.4). Catalysed by dihydrolipoyl dehydrogenase: pdhD (BDP_1305).
Pyridoxal <=> Pyridoxal phosphate. ATP + Pyridoxal <=> ADP + Pyridoxal phosphate (R00174, EC 2.7.1.35). Catalysed by pyridoxine kinase: BDP_0809.
L-Methionine => S-Adenosyl-L-methionine. Orthophosphate + Diphosphate + S-Adenosyl-L-methionine <=> ATP + L-Methionine + H2O (R00177, EC 2.5.1.6). Catalysed by S-adenosylmethionine synthetase: metK (BDP_0746).
Nicotinamide => Nicotinate. Nicotinamide + H2O <=> Nicotinate + Ammonia (R01268, EC 3.5.1.19). Catalysed by nicotinamidase/pyrazinamidase: pncA (BDP_1117).
Nicotinate => Nicotinate D-ribonucleotide. Nicotinate D-ribonucleotide + Diphosphate + ADP + Orthophosphate <=> Nicotinate + 5-Phospho-alpha-D-ribose 1-diphosphate + ATP + H2O + H+ (R01724, EC 6.3.4.21). Catalysed by nicotinate phosphoribosyltransferase: pncB (BDP_0328).
Pyridoxine <=> Pyridoxine phosphate. ATP + Pyridoxine <=> ADP + Pyridoxine phosphate (R01909, EC 2.7.1.35). Catalysed by pyridoxine kinase: BDP_0809.
Octanoic acid => [Lipoyl-carrier protein E2]-N6-octanoyl-L-lysine. ATP + Octanoic acid + Lipoyl-carrier protein E2 <=> [Lipoyl-carrier protein E2]-N6-octanoyl-L-lysine + AMP + Diphosphate (R12429, EC 6.3.1.20). Catalysed by lipoate---protein ligase: lplA (BDP_1803).
7,8-Dihydrobiopterin => Tetrahydrobiopterin. Tetrahydrobiopterin + NADP+ <=> 7,8-Dihydrobiopterin + NADPH + H+ (R11765, EC 1.5.1.3). Catalysed by dihydrofolate reductase: dfrA.
THF-polyglutamate <=> THF-polyglutamate. ATP + THF-polyglutamate(n) + L-Glutamate <=> ADP + Orthophosphate + THF-polyglutamate(n+1) (R04241, EC 6.3.2.17). Catalysed by dihydrofolate synthase / folylpolyglutamate synthase: folC.

The pathway described above: Biosynthesis of cofactors - Bifidobacterium dentium Bd1
KEGG pathway bde01240
Class: Pathway map

Modules complete in this genome
De novo pyrimidine biosynthesis, glutamine (+ PRPP) => UMP (M00051)
C1-unit interconversion, prokaryotes (M00140)
Coenzyme A biosynthesis, pantothenate => CoA (M00120)
Pyridoxal phosphate biosynthesis, R5P + glyceraldehyde-3P + glutamine => pyridoxal-P (M00916)
